A KEGG organism pathway
Organism: Marinobacter sp. RI1 (Prokaryotes > Bacteria > other Gammaproteobacteria > Marinobacter)
Derived from the reference map by orthology, which does not show that the pathway is active here.
Only part of this genome's gene assignments is listed here.

[Genes]
  metH (MspRI1_23320): 5-methyltetrahydrofolate--homocysteine methyltransferase [K00548; EC 2.1.1.13]

This pathway is Cobalamin transport and metabolism - Marinobacter sp. RI1.
KEGG pathway mrx04980
Class: Organismal Systems > Digestive system
